One subsystem of AGORA2 Escherichia coli EC1736, a genome-scale metabolic model of Escherichia coli EC1736, version 2.01: 28 reactions and 18 genes.

1. oxidoreductase, EC 1.14.13.-
   2-Octaprenyl-3-methyl-6-methoxy-1,4-benzoquinone + NADPH + O2 => H2O + NADP+ + 2-Octaprenyl-3-methyl-5-hydroxy-6-methoxy-1,4-benzoquinone  (cytosol)
   Genes: 1005538.3.701_16.peg

2. 3-demethylubiquinone-9 3-o-methyltransferase, EC 2.1.1.64
   S-Adenosyl-L-methionine + 2-Octaprenyl-3-methyl-5-hydroxy-6-methoxy-1,4-benzoquinone <=> S-Adenosyl-L-homocysteine + Ubiquinone-8  (cytosol)
   Genes: 1005538.3.2907_11.peg or 1005538.3.2907_11.peg

3. S-adenosylmethione,2-demthylmenaquinone methyltransferase (menaquinone 7)
   S-Adenosyl-L-homocysteine + Menaquinol 7 + NADP+ => 2-Demethylmenaquinone 7 + S-Adenosyl-L-methionine + NADPH  (cytosol)

4. 1,4-dihydroxy-2-naphthoate polyprenyltransferase, EC 2.5.1.74
   2-Demethylmenaquinone 7 + CO2 + NADH + Diphosphate => 1,4-Dihydroxy-2-naphthoate + all-trans-Heptaprenyl diphosphate + NAD+  (cytosol)

5. 1,4-dihydroxy-2-naphthoate octaprenyltransferase (EC 2.5.1.74)
   1,4-Dihydroxy-2-naphthoate + Phytyl diphosphate <=> CO2 + Demethylphylloquinone + H+ + Diphosphate  (cytosol)
   Genes: WP_001308187.1

6. 1,4-dihydroxy-2-naphthoate octaprenyltransferase
   1,4-Dihydroxy-2-naphthoate + all-trans-Octaprenyl diphosphate => 2-Demethylmenaquinone 8 + CO2 + H+ + Diphosphate  (cytosol)
   Genes: 1005538.3.4835.peg

7. S-adenosylmethione:2-demthylmenaquinone methyltransferase (menaquinone 8)
   2-Demethylmenaquinone 8 + S-Adenosyl-L-methionine <=> S-Adenosyl-L-homocysteine + H+ + Menaquinone 8  (cytosol)
   Genes: 1005538.3.4728.peg

8. 1,4-dihydroxy-2-naphthoate octaprenyltransferase, EC 2.5.1.74
   1,4-Dihydroxy-2-naphthoate + H+ + all-trans-Octaprenyl diphosphate => 2-Demethylmenaquinol 8 + CO2 + Diphosphate  (cytosol)
   Genes: WP_001308187.1

9. S-adenosylmethione:2-demthylmenaquinole methyltransferase (menaquinone 8), EC 2.1.1.163
   2-Demethylmenaquinol 8 + S-Adenosyl-L-methionine => S-Adenosyl-L-homocysteine + H+ + Menaquinol 8  (cytosol)

10. 3-Dimethylubiquinonol 3-methyltransferase, EC 2.1.1.64
   2-Octaprenyl-3-methyl-5-hydroxy-6-methoxy-1,4-benzoquinol + S-Adenosyl-L-methionine => S-Adenosyl-L-homocysteine + H+ + Ubiquinol-8  (cytosol)

11. 2-octaprenyl-6-hydroxyphenol methylase, EC 2.1.1.222, 2.1.1.64
   2-Octaprenyl-6-hydroxyphenol + S-Adenosyl-L-methionine => 2-Octaprenyl-6-methoxyphenol + S-Adenosyl-L-homocysteine + H+  (cytosol)
   Genes: 1005538.3.2907_11.peg or 1005538.3.2907_11.peg

12. 2-octaprenyl-6-methoxyphenol hydroxylase, EC 1.14.13.-
   2-Octaprenyl-6-methoxyphenol + O2 => 2-Octaprenyl-6-methoxy-1,4-benzoquinone + H2O  (cytosol)
   Genes: 1005538.3.3681.peg

13. 2-octaprenyl-6-methoxyphenol hydroxylase (anaerobic), EC 1.14.13.-
   2-Octaprenyl-6-methoxyphenol + 2 ATP + 3 H2O + NAD+ => 2-Octaprenyl-6-methoxy-1,4-benzoquinol + 2 ADP + 3 H+ + NADH + 2 phosphate  (cytosol)

14. 2-Octaprenyl-6-methoxy-benzoquinol methylase, EC 2.1.1.201
   2-Octaprenyl-6-methoxy-1,4-benzoquinol + S-Adenosyl-L-methionine => 2-Octaprenyl-3-methyl-6-methoxy- 1,4-benzoquinol + S-Adenosyl-L-homocysteine + H+  (cytosol)

15. 2-Octaprenyl-3-methyl-6-methoxy-1,4-benzoquinol hydroxylase (anaerobic), EC 1.14.13.-
   2-Octaprenyl-3-methyl-6-methoxy- 1,4-benzoquinol + 2 ATP + 3 H2O + NAD+ => 2-Octaprenyl-3-methyl-5-hydroxy-6-methoxy-1,4-benzoquinol + 2 ADP + 3 H+ + NADH + 2 phosphate  (cytosol)

16. Chorismate pyruvate lyase, EC 4.1.3.40
   chorismate => 4-hydroxybenzoate + Pyruvate  (cytosol)
   Genes: 1005538.3.4949_1.peg

17. Hydroxybenzoate octaprenyltransferase, EC 2.5.1.39
   4-hydroxybenzoate + all-trans-Octaprenyl diphosphate => 3-Octaprenyl-4-hydroxybenzoate + Diphosphate  (cytosol)
   Genes: 1005538.3.4950_4.peg

18. Octaprenyl-hydroxybenzoate decarboxylase, EC 4.1.1.-
   3-Octaprenyl-4-hydroxybenzoate + H+ => 2-Octaprenylphenol + CO2  (cytosol)
   Genes: 1005538.3.4736_6.peg

19. 2-Octaprenylphenol hydroxylase (anaerobic)
   2-Octaprenylphenol + 2 ATP + 3 H2O + NAD+ => 2-Octaprenyl-6-hydroxyphenol + 2 ADP + 3 H+ + NADH + 2 phosphate  (cytosol)

20. 2 succinyl 6 hydroxy 2 4 cyclohexadiene 1 carboxylate synthase, EC 4.2.99.20, 2.2.1.9
   2-Oxoglutarate + H+ + Isochorismate <=> 2-Succinyl-6-hydroxy-2,4-cyclohexadiene-1-carboxylate + CO2 + Pyruvate  (cytosol)

21. O-succinylbenzoate-CoA synthase, EC 4.2.1.-
   2-Succinyl-6-hydroxy-2,4-cyclohexadiene-1-carboxylate => H2O + o-Succinylbenzoate  (cytosol)
   Genes: 1005538.3.2941.peg

22. o-succinylbenzoate-CoA ligase, EC 6.2.1.26
   ATP + CoA + o-Succinylbenzoate => AMP + Diphosphate + O-Succinylbenzoyl-CoA  (cytosol)
   Genes: 1005538.3.2940.peg

23. 1,4-dihydroxy-2-naphthoyl-CoA synthase
   H+ + O-Succinylbenzoyl-CoA => 1,4-Dihydroxy-2-naphthoyl-CoA + H2O  (cytosol)
   Genes: ECEC1736_RS11300

24. 1,4-dihydroxy-2-naphthoyl-CoA hydrolase
   1,4-Dihydroxy-2-naphthoyl-CoA + H2O => CoA + 1,4-Dihydroxy-2-naphthoate + H+  (cytosol)
   Genes: 1005538.3.2169.peg

25. naphthoate synthase, EC 4.1.3.36
   O-Succinylbenzoyl-CoA => CoA + 1,4-Dihydroxy-2-naphthoate  (cytosol)
   Genes: 1005538.3.2942.peg

26. isochorismate synthase, EC 5.4.99.6
   chorismate <=> Isochorismate  (cytosol)
   Genes: 1005538.3.625.peg or 1005538.3.2945.peg

27. 2-succinyl-5-enolpyruvyl-6-hydroxy-3-cyclohexene-1-carboxylic-acid synthase, EC 2.2.1.9
   2-Oxoglutarate + H+ + Isochorismate => 2-Succinyl-5-enolpyruvyl-6-hydroxy-3-cyclohexene-1-carboxylate + CO2  (cytosol)
   Genes: 1005538.3.2944.peg

28. 2-succinyl-6-hydroxy-2,4-cyclohexadiene-1-carboxylate synthase, EC 4.2.99.20
   2-Succinyl-5-enolpyruvyl-6-hydroxy-3-cyclohexene-1-carboxylate => 2-Succinyl-6-hydroxy-2,4-cyclohexadiene-1-carboxylate + Pyruvate  (cytosol)
   Genes: 1005538.3.2943.peg

Subsystem: Ubiquinone and other terpenoid-quinone biosynthesis